One subsystem of Lactobacillus johnsonii NCC 533 (Tjmoutinho/Lactobacillus), a genome-scale metabolic model of Lactobacillus johnsonii NCC 533: 11 reactions and 10 genes.
The model file names no subsystems; reactions are grouped by the subsystem or pathway that their identifiers have in BiGG, VMH, KEGG or MetaCyc, so a group may be only a fragment of its pathway.

reaction | equation | compartment | EC | gene rule | PMID
alpha,alpha-Trehalose:orthophosphate beta-D-glucosyltransferase | Phosphate + TRHL <-> D-Glucose + beta-D-Glucose 1-phosphate | cytosol | 2.4.1.64 | 257314_._6_._peg_._225 | -
Maltose:phosphate 1-beta-D-glucosyltransferase | Phosphate + Maltose <-> D-Glucose + beta-D-Glucose 1-phosphate | cytosol | 2.4.1.8 | 257314_._6_._peg_._225 | -
alpha,alpha-Trehalose-6-phosphate phosphoglucohydrolase | H2O + Trehalose 6-phosphate <-> D-Glucose + D-glucose-6-phosphate | cytosol | 3.2.1.122, 3.2.1.93 | 257314_._6_._peg_._598 or 257314_._6_._peg_._613 | -
Maltodextrin glucosidase (maltotriose) | H2O + Amylotriose <-> D-Glucose + Maltose | cytosol | 2.4.1.8, 3.2.1.20 | 257314_._6_._peg_._223 | -
maltose glucohydrolase | H2O + Maltose -> 2 D-Glucose | cytosol | 3.2.1.20 | 257314_._6_._peg_._223 or 257314_._6_._peg_._1708 | -
beta-D-Glucose 1-phosphate 1,6-phosphomutase | beta-D-Glucose 1-phosphate <-> beta-D-Glucose 6-phosphate | cytosol | 5.4.2.6 | 257314_._6_._peg_._226 or 257314_._6_._peg_._226 | -
cellobiose glucohydrolase | H2O + CELB -> 2 beta-D-Glucose | cytosol | 3.2.1.21 | 257314_._6_._peg_._206 | -
Maltose-6'-phosphate 6-phosphoglucohydrolase | H2O + maltose-6-phosphate -> D-Glucose + D-glucose-6-phosphate | cytosol | 3.2.1.122 | 257314_._6_._peg_._1640 | -
cellobiose glucohydrolase | H2O + CELB -> 2 D-Glucose | cytosol | 3.2.1.21, 3.2.1.74 | 257314_._6_._peg_._206 | -
sucrose:phosphate alpha-D-glucosyltransferase | Phosphate + Sucrose <-> D-Fructose + Glucose-1-phosphate | cytosol | 2.4.1.7 | 257314_._6_._peg_._274 | -
3-phospho-D-glyceroyl-phosphate:alpha-D-glucose-1-phosphate 6-phosphotransferase | H+ + Glucose-1-phosphate + 1,3-Bisphospho-D-glycerate <-> 3-Phosphoglycerate + alpha-D-glucose-1,6-biphosphate | cytosol | 2.7.1.106 | 257314_._6_._peg_._940 | -

Subsystem: Starch and sucrose metabolism